KBase model GCF_000016285.1: Transport
Organism: Allorhizobium ampelinum S4
57 reactions and 123 genes.
The model file names no subsystems; reactions are grouped by the subsystem or pathway that their identifiers have in BiGG, VMH, KEGG or MetaCyc, so a group may be only a fragment of its pathway.

reaction | equation | compartment | EC | gene rule | PMID
rxn05561_c0: Transport of dicarboxylates, extracellular | H+ [extracellular space] + Fumarate [extracellular space] <=> H+ [cytosol] + Fumarate [cytosol] | several | 2.A.56.-.- | AVI_RS02075 or AVI_RS22630 | -
rxn05654_c0: Transport of succinate, extracellular | Succinate [extracellular space] + H+ [extracellular space] <=> Succinate [cytosol] + H+ [cytosol] | several | 2.A.56.-.- | AVI_RS02075 or AVI_RS22630 | -
rxn05614_c0: L-methionine R-oxide transport via ABC system | H2O [cytosol] + ATP [cytosol] + L-methionine R-oxide [extracellular space] => ADP [cytosol] + Phosphate [cytosol] + H+ [cytosol] + L-methionine R-oxide [cytosol] | several | - | AVI_RS26625 and AVI_RS26635 and AVI_RS26640 and AVI_RS26650 | -
rxn10344_c0: Lead (Pb+2) ABC transporter | H2O [cytosol] + ATP [cytosol] + Pb [cytosol] => ADP [cytosol] + Phosphate [cytosol] + H+ [cytosol] + Pb [extracellular space] | several | - | AVI_RS19755 and AVI_RS28740 and AVI_RS09355 and AVI_RS28725 | -
rxn05542_c0: oligopeptide-transporting ATPase | H2O [cytosol] + ATP [cytosol] + L-alanylglycine [extracellular space] => ADP [cytosol] + Phosphate [cytosol] + H+ [cytosol] + L-alanylglycine [cytosol] | several | 3.6.3.23, 3.A.1.5.- | (AVI_RS25775 and AVI_RS19585 and AVI_RS10615 and AVI_RS18650 and AVI_RS25080 and AVI_RS18885 and AVI_RS20050 and AVI_RS27775 and AVI_RS25790 and AVI_RS27825 and AVI_RS23970 and AVI_RS18645 and AVI_RS26465 and AVI_RS26445) or (AVI_RS15295 and AVI_RS01025 and AVI_RS18675 and AVI_RS05520 and AVI_RS25800) or (AVI_RS25795 and AVI_RS25770 and AVI_RS25575 and AVI_RS20110 and AVI_RS26440 and AVI_RS15330 and AVI_RS17870 and AVI_RS18880 and AVI_RS27820 and AVI_RS18640 and AVI_RS19580 and AVI_RS20340 and AVI_RS10620 and AVI_RS27770 and AVI_RS15530 and AVI_RS20055) or (AVI_RS27755 and AVI_RS19010 and AVI_RS23985 and AVI_RS27800 and AVI_RS10625 and AVI_RS15345 and AVI_RS27035 and AVI_RS17760) or (AVI_RS05530 and AVI_RS25010 and AVI_RS25590 and AVI_RS20355 and AVI_RS18665 and AVI_RS25745 and AVI_RS20070 and AVI_RS26800 and AVI_RS19565 and AVI_RS25810 and AVI_RS18625 and AVI_RS26535) | -
rxn05545_c0: Dipeptide transport via ABC system (ala-thr) | H2O [cytosol] + ATP [cytosol] + ala-L-Thr-L [extracellular space] => ADP [cytosol] + Phosphate [cytosol] + H+ [cytosol] + ala-L-Thr-L [cytosol] | several | 3.A.1.5.- | (AVI_RS25775 and AVI_RS19585 and AVI_RS10615 and AVI_RS18650 and AVI_RS25080 and AVI_RS20050 and AVI_RS27775 and AVI_RS25790 and AVI_RS26465 and AVI_RS18645 and AVI_RS23970 and AVI_RS27825 and AVI_RS18885 and AVI_RS26445) or (AVI_RS15295 and AVI_RS01025 and AVI_RS18675 and AVI_RS05520 and AVI_RS25800) or (AVI_RS25795 and AVI_RS25770 and AVI_RS25575 and AVI_RS20110 and AVI_RS26440 and AVI_RS15330 and AVI_RS17870 and AVI_RS18880 and AVI_RS18640 and AVI_RS27770 and AVI_RS20340 and AVI_RS19580 and AVI_RS10620 and AVI_RS27820 and AVI_RS15530 and AVI_RS20055) or (AVI_RS27755 and AVI_RS19010 and AVI_RS27800 and AVI_RS23985 and AVI_RS10625 and AVI_RS15345 and AVI_RS27035 and AVI_RS17760) or (AVI_RS25010 and AVI_RS05530 and AVI_RS25590 and AVI_RS18665 and AVI_RS25745 and AVI_RS20070 and AVI_RS25810 and AVI_RS26800 and AVI_RS19565 and AVI_RS18625 and AVI_RS20355 and AVI_RS26535) | -
rxn11268_c0: phosphate ABC transporter permease protein | PPi [cytosol] + H+ [cytosol] => PPi [extracellular space] + H+ [extracellular space] | several | - | AVI_RS20680 or AVI_RS18780 | -
rxn05541_c0: Dipeptide transport via ABC system (ala-glu) | H2O [cytosol] + ATP [cytosol] + ala-L-glu-L [extracellular space] => ADP [cytosol] + Phosphate [cytosol] + H+ [cytosol] + ala-L-glu-L [cytosol] | several | 3.A.1.5.- | (AVI_RS25775 and AVI_RS19585 and AVI_RS10615 and AVI_RS18650 and AVI_RS25080 and AVI_RS18885 and AVI_RS20050 and AVI_RS27775 and AVI_RS25790 and AVI_RS18645 and AVI_RS23970 and AVI_RS27825 and AVI_RS26465 and AVI_RS26445) or (AVI_RS15295 and AVI_RS01025 and AVI_RS18675 and AVI_RS05520 and AVI_RS25800) or (AVI_RS25795 and AVI_RS25770 and AVI_RS25575 and AVI_RS20110 and AVI_RS26440 and AVI_RS15330 and AVI_RS17870 and AVI_RS18880 and AVI_RS18640 and AVI_RS27770 and AVI_RS20340 and AVI_RS19580 and AVI_RS10620 and AVI_RS27820 and AVI_RS15530 and AVI_RS20055) or (AVI_RS27755 and AVI_RS19010 and AVI_RS27800 and AVI_RS23985 and AVI_RS10625 and AVI_RS15345 and AVI_RS27035 and AVI_RS17760) or (AVI_RS25010 and AVI_RS20355 and AVI_RS25590 and AVI_RS05530 and AVI_RS18665 and AVI_RS25745 and AVI_RS20070 and AVI_RS26800 and AVI_RS19565 and AVI_RS25810 and AVI_RS18625 and AVI_RS26535) | -
rxn05539_c0: oligopeptide-transporting ATPase | H2O [cytosol] + ATP [cytosol] + Cys-Gly [extracellular space] => ADP [cytosol] + Phosphate [cytosol] + H+ [cytosol] + Cys-Gly [cytosol] | several | 3.6.3.23, 3.A.1.5.- | (AVI_RS25775 and AVI_RS19585 and AVI_RS10615 and AVI_RS18650 and AVI_RS25080 and AVI_RS18885 and AVI_RS20050 and AVI_RS27775 and AVI_RS25790 and AVI_RS18645 and AVI_RS23970 and AVI_RS27825 and AVI_RS26465 and AVI_RS26445) or (AVI_RS15295 and AVI_RS01025 and AVI_RS18675 and AVI_RS05520 and AVI_RS25800) or (AVI_RS25795 and AVI_RS25770 and AVI_RS25575 and AVI_RS20110 and AVI_RS20340 and AVI_RS26440 and AVI_RS10620 and AVI_RS18880 and AVI_RS27820 and AVI_RS18640 and AVI_RS19580 and AVI_RS27770 and AVI_RS17870 and AVI_RS15330 and AVI_RS15530 and AVI_RS20055) or (AVI_RS27755 and AVI_RS19010 and AVI_RS27800 and AVI_RS23985 and AVI_RS10625 and AVI_RS15345 and AVI_RS27035 and AVI_RS17760) or (AVI_RS25010 and AVI_RS05530 and AVI_RS25590 and AVI_RS18665 and AVI_RS25745 and AVI_RS20070 and AVI_RS26800 and AVI_RS25810 and AVI_RS19565 and AVI_RS18625 and AVI_RS20355 and AVI_RS26535) | -
rxn05466_c0: Ammonia transport via diffusion | NH3 [extracellular space] <=> NH3 [cytosol] | several | - | AVI_RS16745 | -
rxn05585_c0: hexanesulfonate transport via ABC system | H2O [cytosol] + ATP [cytosol] + hexanesulfonate [extracellular space] => ADP [cytosol] + Phosphate [cytosol] + H+ [cytosol] + hexanesulfonate [cytosol] | several | - | AVI_RS19375 and AVI_RS26600 and AVI_RS19385 and AVI_RS19370 and AVI_RS26490 and AVI_RS26605 and AVI_RS26495 and AVI_RS19380 and AVI_RS26500 | -
rxn05535_c0: oligopeptide-transporting ATPase | H2O [cytosol] + ATP [cytosol] + Gly-Met [extracellular space] => ADP [cytosol] + Phosphate [cytosol] + H+ [cytosol] + Gly-Met [cytosol] | several | 3.6.3.23, 3.A.1.5.- | (AVI_RS25775 and AVI_RS19585 and AVI_RS10615 and AVI_RS18650 and AVI_RS25080 and AVI_RS18885 and AVI_RS20050 and AVI_RS27775 and AVI_RS27825 and AVI_RS18645 and AVI_RS23970 and AVI_RS25790 and AVI_RS26465 and AVI_RS26445) or (AVI_RS15295 and AVI_RS01025 and AVI_RS18675 and AVI_RS05520 and AVI_RS25800) or (AVI_RS25795 and AVI_RS25770 and AVI_RS25575 and AVI_RS20110 and AVI_RS20055 and AVI_RS26440 and AVI_RS15330 and AVI_RS17870 and AVI_RS18880 and AVI_RS18640 and AVI_RS27770 and AVI_RS20340 and AVI_RS10620 and AVI_RS27820 and AVI_RS15530 and AVI_RS19580) or (AVI_RS27755 and AVI_RS19010 and AVI_RS27800 and AVI_RS23985 and AVI_RS10625 and AVI_RS15345 and AVI_RS27035 and AVI_RS17760) or (AVI_RS05530 and AVI_RS20355 and AVI_RS25590 and AVI_RS25010 and AVI_RS18665 and AVI_RS25745 and AVI_RS20070 and AVI_RS26800 and AVI_RS19565 and AVI_RS25810 and AVI_RS18625 and AVI_RS26535) | -
rxn10113_c0: cytochrome oxidase bo3 (ubiquinol-8: 2.5 protons) | 0.5 O2 [cytosol] + 2.5 H+ [cytosol] + Ubiquinol-8 [cytosol] => H2O [cytosol] + 2.5 H+ [extracellular space] + Ubiquinone-8 [cytosol] | several | - | AVI_RS22595 or AVI_RS22585 or AVI_RS22580 or AVI_RS22590 or (AVI_RS14235 and AVI_RS14240) or AVI_RS16350 or (AVI_RS12640 and AVI_RS12635) | -
rxn05533_c0: oligopeptide-transporting ATPase | H2O [cytosol] + ATP [cytosol] + ala-L-asp-L [extracellular space] => ADP [cytosol] + Phosphate [cytosol] + H+ [cytosol] + ala-L-asp-L [cytosol] | several | 3.6.3.23, 3.A.1.5.- | (AVI_RS25775 and AVI_RS19585 and AVI_RS10615 and AVI_RS18650 and AVI_RS25080 and AVI_RS18885 and AVI_RS20050 and AVI_RS27775 and AVI_RS27825 and AVI_RS18645 and AVI_RS23970 and AVI_RS25790 and AVI_RS26465 and AVI_RS26445) or (AVI_RS15295 and AVI_RS01025 and AVI_RS18675 and AVI_RS05520 and AVI_RS25800) or (AVI_RS25795 and AVI_RS25770 and AVI_RS25575 and AVI_RS20110 and AVI_RS26440 and AVI_RS10620 and AVI_RS18880 and AVI_RS27820 and AVI_RS18640 and AVI_RS19580 and AVI_RS20340 and AVI_RS27770 and AVI_RS17870 and AVI_RS15330 and AVI_RS15530 and AVI_RS20055) or (AVI_RS27755 and AVI_RS19010 and AVI_RS27800 and AVI_RS23985 and AVI_RS10625 and AVI_RS15345 and AVI_RS27035 and AVI_RS17760) or (AVI_RS05530 and AVI_RS25010 and AVI_RS25590 and AVI_RS18665 and AVI_RS25745 and AVI_RS20070 and AVI_RS26800 and AVI_RS19565 and AVI_RS25810 and AVI_RS18625 and AVI_RS20355 and AVI_RS26535) | -
rxn12850_c0: Gly-Phe ABC transporters | H2O [cytosol] + ATP [cytosol] + Gly-Phe [extracellular space] => ADP [cytosol] + Phosphate [cytosol] + H+ [cytosol] + Gly-Phe [cytosol] | several | 3.A.1.5.- | (AVI_RS25775 and AVI_RS19585 and AVI_RS10615 and AVI_RS18650 and AVI_RS25080 and AVI_RS20050 and AVI_RS27775 and AVI_RS26465 and AVI_RS27825 and AVI_RS18645 and AVI_RS23970 and AVI_RS25790 and AVI_RS18885 and AVI_RS26445) or (AVI_RS15295 and AVI_RS01025 and AVI_RS18675 and AVI_RS05520 and AVI_RS25800) or (AVI_RS25795 and AVI_RS25770 and AVI_RS25575 and AVI_RS20110 and AVI_RS20055 and AVI_RS26440 and AVI_RS15330 and AVI_RS17870 and AVI_RS18880 and AVI_RS27820 and AVI_RS18640 and AVI_RS27770 and AVI_RS10620 and AVI_RS20340 and AVI_RS15530 and AVI_RS19580) or (AVI_RS27755 and AVI_RS19010 and AVI_RS23985 and AVI_RS27800 and AVI_RS10625 and AVI_RS15345 and AVI_RS27035 and AVI_RS17760) or (AVI_RS05530 and AVI_RS25010 and AVI_RS25590 and AVI_RS18665 and AVI_RS25745 and AVI_RS20070 and AVI_RS26800 and AVI_RS19565 and AVI_RS25810 and AVI_RS18625 and AVI_RS20355 and AVI_RS26535) | -
rxn05188_c0: ferrichrome transport via ABC system | H2O [cytosol] + ATP [cytosol] + Ferrichrome [extracellular space] => ADP [cytosol] + Phosphate [cytosol] + H+ [cytosol] + Ferrichrome [cytosol] | several | - | AVI_RS14195 and AVI_RS14200 and AVI_RS14205 | -
rxn12848_c0: Gly-Cys ABC transporters | H2O [cytosol] + ATP [cytosol] + Gly-Cys [extracellular space] => ADP [cytosol] + Phosphate [cytosol] + H+ [cytosol] + Gly-Cys [cytosol] | several | 3.A.1.5.- | (AVI_RS25775 and AVI_RS19585 and AVI_RS10615 and AVI_RS18650 and AVI_RS25080 and AVI_RS18885 and AVI_RS20050 and AVI_RS27775 and AVI_RS25790 and AVI_RS27825 and AVI_RS23970 and AVI_RS18645 and AVI_RS26465 and AVI_RS26445) or (AVI_RS15295 and AVI_RS01025 and AVI_RS18675 and AVI_RS05520 and AVI_RS25800) or (AVI_RS25795 and AVI_RS25770 and AVI_RS25575 and AVI_RS20110 and AVI_RS20055 and AVI_RS26440 and AVI_RS10620 and AVI_RS18880 and AVI_RS27820 and AVI_RS18640 and AVI_RS27770 and AVI_RS20340 and AVI_RS17870 and AVI_RS15330 and AVI_RS15530 and AVI_RS19580) or (AVI_RS27755 and AVI_RS19010 and AVI_RS23985 and AVI_RS27800 and AVI_RS10625 and AVI_RS15345 and AVI_RS27035 and AVI_RS17760) or (AVI_RS05530 and AVI_RS20355 and AVI_RS25590 and AVI_RS25010 and AVI_RS18665 and AVI_RS25745 and AVI_RS20070 and AVI_RS26800 and AVI_RS19565 and AVI_RS25810 and AVI_RS18625 and AVI_RS26535) | -
rxn05547_c0: oligopeptide-transporting ATPase | H2O [cytosol] + ATP [cytosol] + Gly-Gln [extracellular space] => ADP [cytosol] + Phosphate [cytosol] + H+ [cytosol] + Gly-Gln [cytosol] | several | 3.6.3.23, 3.A.1.5.- | (AVI_RS25775 and AVI_RS19585 and AVI_RS10615 and AVI_RS18650 and AVI_RS25080 and AVI_RS20050 and AVI_RS27775 and AVI_RS26465 and AVI_RS27825 and AVI_RS18645 and AVI_RS23970 and AVI_RS25790 and AVI_RS18885 and AVI_RS26445) or (AVI_RS15295 and AVI_RS01025 and AVI_RS18675 and AVI_RS05520 and AVI_RS25800) or (AVI_RS25795 and AVI_RS25770 and AVI_RS25575 and AVI_RS20110 and AVI_RS20055 and AVI_RS26440 and AVI_RS15330 and AVI_RS17870 and AVI_RS18880 and AVI_RS27820 and AVI_RS18640 and AVI_RS27770 and AVI_RS10620 and AVI_RS20340 and AVI_RS15530 and AVI_RS19580) or (AVI_RS27755 and AVI_RS19010 and AVI_RS27800 and AVI_RS23985 and AVI_RS10625 and AVI_RS15345 and AVI_RS27035 and AVI_RS17760) or (AVI_RS25010 and AVI_RS05530 and AVI_RS25590 and AVI_RS18665 and AVI_RS25745 and AVI_RS20070 and AVI_RS25810 and AVI_RS26800 and AVI_RS19565 and AVI_RS18625 and AVI_RS20355 and AVI_RS26535) | -
rxn05557_c0: iron (III) dicitrate transport via ABC system | H2O [cytosol] + ATP [cytosol] + 2 Citrate [extracellular space] + fe3 [extracellular space] => ADP [cytosol] + Phosphate [cytosol] + H+ [cytosol] + 2 Citrate [cytosol] + fe3 [cytosol] | several | - | AVI_RS28190 and AVI_RS04840 | -
rxn05549_c0: monosaccharide-transporting ATPase | H2O [cytosol] + ATP [cytosol] + Thyminose [extracellular space] => ADP [cytosol] + Phosphate [cytosol] + H+ [cytosol] + Thyminose [cytosol] | several | 3.6.3.17 | AVI_RS27615 and AVI_RS27195 and AVI_RS19165 and AVI_RS20140 and AVI_RS18095 and AVI_RS27190 and AVI_RS18835 and AVI_RS17565 and AVI_RS18070 and AVI_RS17570 and AVI_RS17955 | -
rxn05506_c0: Arsenate transporter | Arsenate [cytosol] => Arsenate [extracellular space] | several | - | AVI_RS14005 | -
rxn05312_c0: Inorganic phosphate transporter | Phosphate [cytosol] + H+ [cytosol] => Phosphate [extracellular space] + H+ [extracellular space] | several | 2.A.20.-.- | AVI_RS20680 or AVI_RS18780 | -
rxn05315_c0: ZN2t4 | Zn2+ [cytosol] + H+ [extracellular space] + K+ [extracellular space] <=> Zn2+ [extracellular space] + H+ [cytosol] + K+ [cytosol] | several | - | AVI_RS03860 | -
rxn12851_c0: Gly-Try ABC transporters | H2O [cytosol] + ATP [cytosol] + Gly-Tyr [extracellular space] => ADP [cytosol] + Phosphate [cytosol] + H+ [cytosol] + Gly-Tyr [cytosol] | several | 3.A.1.5.- | (AVI_RS25775 and AVI_RS19585 and AVI_RS10615 and AVI_RS18650 and AVI_RS25080 and AVI_RS20050 and AVI_RS27775 and AVI_RS26465 and AVI_RS27825 and AVI_RS18645 and AVI_RS23970 and AVI_RS25790 and AVI_RS18885 and AVI_RS26445) or (AVI_RS15295 and AVI_RS01025 and AVI_RS18675 and AVI_RS05520 and AVI_RS25800) or (AVI_RS25795 and AVI_RS25770 and AVI_RS25575 and AVI_RS20110 and AVI_RS20055 and AVI_RS26440 and AVI_RS15330 and AVI_RS17870 and AVI_RS18880 and AVI_RS27820 and AVI_RS18640 and AVI_RS27770 and AVI_RS10620 and AVI_RS20340 and AVI_RS15530 and AVI_RS19580) or (AVI_RS27755 and AVI_RS19010 and AVI_RS27800 and AVI_RS23985 and AVI_RS10625 and AVI_RS15345 and AVI_RS27035 and AVI_RS17760) or (AVI_RS05530 and AVI_RS25010 and AVI_RS25590 and AVI_RS18665 and AVI_RS25745 and AVI_RS20070 and AVI_RS26800 and AVI_RS19565 and AVI_RS25810 and AVI_RS18625 and AVI_RS20355 and AVI_RS26535) | -
rxn05209_c0: Proton sodium antiport | H+ [cytosol] + Na+ [extracellular space] <=> H+ [extracellular space] + Na+ [cytosol] | several | - | AVI_RS14385 or AVI_RS14385 | -
rxn10474_c0: cobalt transport in/out via permease (no H+) | Co2+ [cytosol] <=> Co2+ [extracellular space] | several | - | AVI_RS03935 and AVI_RS03700 | -
rxn05613_c0: L-methionine S-oxide transport via ABC system | H2O [cytosol] + ATP [cytosol] + L-Methionine S-oxide [extracellular space] => ADP [cytosol] + Phosphate [cytosol] + H+ [cytosol] + L-Methionine S-oxide [cytosol] | several | - | AVI_RS26625 and AVI_RS26635 and AVI_RS26640 and AVI_RS26650 | -
rxn10473_c0: chlorideion transport out via diffusion | Cl- [cytosol] <=> Cl- [extracellular space] | several | - | AVI_RS08440 and AVI_RS04525 | -
rxn05493_c0: Transport of a-ketoglutarate, extracellular | 2-Oxoglutarate [extracellular space] + H+ [extracellular space] <=> 2-Oxoglutarate [cytosol] + H+ [cytosol] | several | 2.A.1.6.- | AVI_RS08835 | -
rxn05544_c0: oligopeptide-transporting ATPase | H2O [cytosol] + ATP [cytosol] + Ala-Leu [extracellular space] => ADP [cytosol] + Phosphate [cytosol] + H+ [cytosol] + Ala-Leu [cytosol] | several | 3.6.3.23, 3.A.1.5.- | (AVI_RS25775 and AVI_RS19585 and AVI_RS10615 and AVI_RS18650 and AVI_RS25080 and AVI_RS18885 and AVI_RS20050 and AVI_RS27775 and AVI_RS25790 and AVI_RS18645 and AVI_RS23970 and AVI_RS27825 and AVI_RS26465 and AVI_RS26445) or (AVI_RS15295 and AVI_RS01025 and AVI_RS18675 and AVI_RS05520 and AVI_RS25800) or (AVI_RS25795 and AVI_RS25770 and AVI_RS25575 and AVI_RS20110 and AVI_RS20340 and AVI_RS26440 and AVI_RS17870 and AVI_RS18880 and AVI_RS27820 and AVI_RS18640 and AVI_RS19580 and AVI_RS27770 and AVI_RS10620 and AVI_RS15330 and AVI_RS15530 and AVI_RS20055) or (AVI_RS27755 and AVI_RS19010 and AVI_RS23985 and AVI_RS27800 and AVI_RS10625 and AVI_RS15345 and AVI_RS27035 and AVI_RS17760) or (AVI_RS25010 and AVI_RS05530 and AVI_RS25590 and AVI_RS18665 and AVI_RS25745 and AVI_RS20070 and AVI_RS25810 and AVI_RS26800 and AVI_RS19565 and AVI_RS18625 and AVI_RS20355 and AVI_RS26535) | -
rxn05171_c0: nitrate-transporting ATPase | H2O [cytosol] + ATP [cytosol] + Nitrate [extracellular space] => ADP [cytosol] + Phosphate [cytosol] + H+ [cytosol] + Nitrate [cytosol] | several | 3.6.3.26, 7.3.2.e | AVI_RS26595 | -
rxn05627_c0: nitrate transport in via proton symport | H+ [extracellular space] + Nitrate [extracellular space] <=> H+ [cytosol] + Nitrate [cytosol] | several | - | AVI_RS23900 | -
rxn05517_c0: cadminum transport out via antiport | H+ [extracellular space] + K+ [extracellular space] + Cd2+ [cytosol] <=> H+ [cytosol] + K+ [cytosol] + Cd2+ [extracellular space] | several | - | AVI_RS03860 | -
rxn05599_c0: cysteate transport via ABC system | H2O [cytosol] + ATP [cytosol] + L-Cysteate [extracellular space] => ADP [cytosol] + Phosphate [cytosol] + H+ [cytosol] + L-Cysteate [cytosol] | several | - | AVI_RS19375 and AVI_RS26600 and AVI_RS19385 and AVI_RS19370 and AVI_RS26490 and AVI_RS26605 and AVI_RS26495 and AVI_RS19380 and AVI_RS26500 | -
rxn05537_c0: oligopeptide-transporting ATPase | H2O [cytosol] + ATP [cytosol] + gly-asp-L [extracellular space] => ADP [cytosol] + Phosphate [cytosol] + H+ [cytosol] + gly-asp-L [cytosol] | several | 3.6.3.23 | (AVI_RS25775 and AVI_RS19585 and AVI_RS10615 and AVI_RS18650 and AVI_RS25080 and AVI_RS20050 and AVI_RS27775 and AVI_RS25790 and AVI_RS27825 and AVI_RS26465 and AVI_RS23970 and AVI_RS18645 and AVI_RS18885 and AVI_RS26445) or (AVI_RS15295 and AVI_RS01025 and AVI_RS18675 and AVI_RS05520 and AVI_RS25800) or (AVI_RS25795 and AVI_RS25770 and AVI_RS25575 and AVI_RS20110 and AVI_RS26440 and AVI_RS10620 and AVI_RS18880 and AVI_RS27820 and AVI_RS18640 and AVI_RS27770 and AVI_RS20340 and AVI_RS19580 and AVI_RS17870 and AVI_RS15330 and AVI_RS15530 and AVI_RS20055) or (AVI_RS27755 and AVI_RS19010 and AVI_RS23985 and AVI_RS27800 and AVI_RS10625 and AVI_RS15345 and AVI_RS27035 and AVI_RS17760) or (AVI_RS05530 and AVI_RS20355 and AVI_RS25590 and AVI_RS25010 and AVI_RS18665 and AVI_RS25745 and AVI_RS20070 and AVI_RS26800 and AVI_RS19565 and AVI_RS25810 and AVI_RS18625 and AVI_RS26535) | -
rxn05189_c0: Fe(III)dicitrate-ABC transport | H2O [cytosol] + ATP [cytosol] + Fe(III)dicitrate [extracellular space] => ADP [cytosol] + Phosphate [cytosol] + H+ [cytosol] + Fe(III)dicitrate [cytosol] | several | 3.6.3.34, 7.2.2.r | AVI_RS04840 and AVI_RS28190 | -
rxn05620_c0: MOPS transport via ABC system | H2O [cytosol] + ATP [cytosol] + MOPS [extracellular space] => ADP [cytosol] + Phosphate [cytosol] + H+ [cytosol] + MOPS [cytosol] | several | - | AVI_RS19375 and AVI_RS26600 and AVI_RS19385 and AVI_RS19370 and AVI_RS26490 and AVI_RS26605 and AVI_RS26495 and AVI_RS19380 and AVI_RS26500 | -
rxn05538_c0: Dipeptide transport via ABC system (gly-pro-L) | H2O [cytosol] + ATP [cytosol] + gly-pro-L [extracellular space] => ADP [cytosol] + Phosphate [cytosol] + H+ [cytosol] + gly-pro-L [cytosol] | several | 3.A.1.5.- | (AVI_RS25775 and AVI_RS19585 and AVI_RS10615 and AVI_RS18650 and AVI_RS25080 and AVI_RS18885 and AVI_RS20050 and AVI_RS27775 and AVI_RS27825 and AVI_RS18645 and AVI_RS23970 and AVI_RS25790 and AVI_RS26465 and AVI_RS26445) or (AVI_RS15295 and AVI_RS01025 and AVI_RS18675 and AVI_RS05520 and AVI_RS25800) or (AVI_RS25795 and AVI_RS25770 and AVI_RS25575 and AVI_RS20110 and AVI_RS26440 and AVI_RS15330 and AVI_RS17870 and AVI_RS18880 and AVI_RS27820 and AVI_RS18640 and AVI_RS27770 and AVI_RS19580 and AVI_RS10620 and AVI_RS20340 and AVI_RS15530 and AVI_RS20055) or (AVI_RS27755 and AVI_RS19010 and AVI_RS23985 and AVI_RS27800 and AVI_RS10625 and AVI_RS15345 and AVI_RS27035 and AVI_RS17760) or (AVI_RS25010 and AVI_RS05530 and AVI_RS25590 and AVI_RS18665 and AVI_RS25745 and AVI_RS20070 and AVI_RS25810 and AVI_RS26800 and AVI_RS19565 and AVI_RS18625 and AVI_RS20355 and AVI_RS26535) | -
rxn05651_c0: sulfate transport in via proton symport | Sulfate [extracellular space] + H+ [extracellular space] <=> Sulfate [cytosol] + H+ [cytosol] | several | 2.A.53.-.- | AVI_RS17675 and AVI_RS21105 | -
rxn10043_c0: cytochrome-c oxidase (H+/e- = 2) | 0.5 O2 [cytosol] + 6 H+ [cytosol] + 2 Cytochrome c2+ [cytosol] <=> H2O [cytosol] + 4 H+ [extracellular space] + 2 Cytochrome c3+ [cytosol] | several | 1.9.3.1 | AVI_RS04145 and AVI_RS14880 and AVI_RS04170 and AVI_RS04150 | -
rxn05644_c0: D-ribose transport out via ABC system | H2O [cytosol] + ATP [cytosol] + D-Ribose [cytosol] => ADP [cytosol] + Phosphate [cytosol] + H+ [cytosol] + D-Ribose [extracellular space] | several | 3.A.1.2.- | AVI_RS27615 and AVI_RS27195 and AVI_RS20140 and AVI_RS19165 and AVI_RS18095 and AVI_RS27190 and AVI_RS18835 and AVI_RS17570 and AVI_RS17565 and AVI_RS18070 and AVI_RS17955 | -
rxn12849_c0: Gly-Leu ABC transporters | H2O [cytosol] + ATP [cytosol] + Gly-Leu [extracellular space] => ADP [cytosol] + Phosphate [cytosol] + H+ [cytosol] + Gly-Leu [cytosol] | several | 3.A.1.5.- | (AVI_RS25775 and AVI_RS19585 and AVI_RS10615 and AVI_RS18650 and AVI_RS25080 and AVI_RS18885 and AVI_RS20050 and AVI_RS27775 and AVI_RS25790 and AVI_RS18645 and AVI_RS23970 and AVI_RS27825 and AVI_RS26465 and AVI_RS26445) or (AVI_RS15295 and AVI_RS01025 and AVI_RS18675 and AVI_RS05520 and AVI_RS25800) or (AVI_RS25795 and AVI_RS25770 and AVI_RS25575 and AVI_RS20110 and AVI_RS26440 and AVI_RS10620 and AVI_RS18880 and AVI_RS27820 and AVI_RS18640 and AVI_RS27770 and AVI_RS20340 and AVI_RS19580 and AVI_RS17870 and AVI_RS15330 and AVI_RS15530 and AVI_RS20055) or (AVI_RS27755 and AVI_RS19010 and AVI_RS23985 and AVI_RS27800 and AVI_RS10625 and AVI_RS15345 and AVI_RS27035 and AVI_RS17760) or (AVI_RS25010 and AVI_RS20355 and AVI_RS25590 and AVI_RS05530 and AVI_RS18665 and AVI_RS25745 and AVI_RS20070 and AVI_RS26800 and AVI_RS19565 and AVI_RS25810 and AVI_RS18625 and AVI_RS26535) | -
rxn05223_c0: Biotin ABC transporter | H2O [cytosol] + ATP [cytosol] + BIOT [extracellular space] => ADP [cytosol] + Phosphate [cytosol] + H+ [cytosol] + BIOT [cytosol] | several | - | AVI_RS12290 and AVI_RS04010 | -
rxn05468_c0: O2 transport via diffusion | O2 [extracellular space] <=> O2 [cytosol] | several | - | - | -
rxn05534_c0: Dipeptide transport via ABC system (gly-glu) | H2O [cytosol] + ATP [cytosol] + gly-glu-L [extracellular space] => ADP [cytosol] + Phosphate [cytosol] + H+ [cytosol] + gly-glu-L [cytosol] | several | - | (AVI_RS25775 and AVI_RS19585 and AVI_RS10615 and AVI_RS18650 and AVI_RS25080 and AVI_RS18885 and AVI_RS20050 and AVI_RS27775 and AVI_RS25790 and AVI_RS27825 and AVI_RS23970 and AVI_RS18645 and AVI_RS26465 and AVI_RS26445) or (AVI_RS15295 and AVI_RS01025 and AVI_RS18675 and AVI_RS05520 and AVI_RS25800) or (AVI_RS25795 and AVI_RS25770 and AVI_RS25575 and AVI_RS20110 and AVI_RS20055 and AVI_RS26440 and AVI_RS15330 and AVI_RS10620 and AVI_RS18880 and AVI_RS18640 and AVI_RS27770 and AVI_RS20340 and AVI_RS17870 and AVI_RS27820 and AVI_RS15530 and AVI_RS19580) or (AVI_RS27755 and AVI_RS19010 and AVI_RS23985 and AVI_RS27800 and AVI_RS10625 and AVI_RS15345 and AVI_RS27035 and AVI_RS17760) or (AVI_RS25010 and AVI_RS05530 and AVI_RS25590 and AVI_RS18665 and AVI_RS25745 and AVI_RS20070 and AVI_RS25810 and AVI_RS26800 and AVI_RS19565 and AVI_RS18625 and AVI_RS20355 and AVI_RS26535) | -
rxn05540_c0: oligopeptide-transporting ATPase | H2O [cytosol] + ATP [cytosol] + Ala-Gln [extracellular space] => ADP [cytosol] + Phosphate [cytosol] + H+ [cytosol] + Ala-Gln [cytosol] | several | 3.6.3.23, 3.A.1.5.- | (AVI_RS25775 and AVI_RS19585 and AVI_RS10615 and AVI_RS18650 and AVI_RS25080 and AVI_RS18885 and AVI_RS20050 and AVI_RS27775 and AVI_RS27825 and AVI_RS18645 and AVI_RS23970 and AVI_RS25790 and AVI_RS26465 and AVI_RS26445) or (AVI_RS15295 and AVI_RS01025 and AVI_RS18675 and AVI_RS05520 and AVI_RS25800) or (AVI_RS25795 and AVI_RS25770 and AVI_RS25575 and AVI_RS20110 and AVI_RS26440 and AVI_RS10620 and AVI_RS18880 and AVI_RS27820 and AVI_RS18640 and AVI_RS19580 and AVI_RS20340 and AVI_RS27770 and AVI_RS17870 and AVI_RS15330 and AVI_RS15530 and AVI_RS20055) or (AVI_RS27755 and AVI_RS19010 and AVI_RS27800 and AVI_RS23985 and AVI_RS10625 and AVI_RS15345 and AVI_RS27035 and AVI_RS17760) or (AVI_RS05530 and AVI_RS25010 and AVI_RS20355 and AVI_RS25590 and AVI_RS18665 and AVI_RS25745 and AVI_RS20070 and AVI_RS26800 and AVI_RS19565 and AVI_RS25810 and AVI_RS18625 and AVI_RS26535) | -
rxn05536_c0: Dipeptide transport via ABC system (met-ala) | H2O [cytosol] + ATP [cytosol] + met-L-ala-L [extracellular space] => ADP [cytosol] + Phosphate [cytosol] + H+ [cytosol] + met-L-ala-L [cytosol] | several | 3.A.1.5.- | (AVI_RS25775 and AVI_RS19585 and AVI_RS10615 and AVI_RS18650 and AVI_RS25080 and AVI_RS20050 and AVI_RS27775 and AVI_RS25790 and AVI_RS27825 and AVI_RS26465 and AVI_RS23970 and AVI_RS18645 and AVI_RS18885 and AVI_RS26445) or (AVI_RS15295 and AVI_RS01025 and AVI_RS18675 and AVI_RS05520 and AVI_RS25800) or (AVI_RS25795 and AVI_RS25770 and AVI_RS25575 and AVI_RS20110 and AVI_RS20055 and AVI_RS26440 and AVI_RS15330 and AVI_RS10620 and AVI_RS18880 and AVI_RS18640 and AVI_RS27770 and AVI_RS20340 and AVI_RS17870 and AVI_RS27820 and AVI_RS15530 and AVI_RS19580) or (AVI_RS27755 and AVI_RS19010 and AVI_RS27800 and AVI_RS23985 and AVI_RS10625 and AVI_RS15345 and AVI_RS27035 and AVI_RS17760) or (AVI_RS05530 and AVI_RS20355 and AVI_RS25590 and AVI_RS25010 and AVI_RS18665 and AVI_RS25745 and AVI_RS20070 and AVI_RS26800 and AVI_RS19565 and AVI_RS25810 and AVI_RS18625 and AVI_RS26535) | -
rxn05546_c0: Dipeptide transport via ABC system (gly-asn) | H2O [cytosol] + ATP [cytosol] + gly-asn-L [extracellular space] => ADP [cytosol] + Phosphate [cytosol] + H+ [cytosol] + gly-asn-L [cytosol] | several | 3.A.1.5.- | (AVI_RS25775 and AVI_RS19585 and AVI_RS10615 and AVI_RS18650 and AVI_RS25080 and AVI_RS18885 and AVI_RS20050 and AVI_RS27775 and AVI_RS27825 and AVI_RS18645 and AVI_RS23970 and AVI_RS25790 and AVI_RS26465 and AVI_RS26445) or (AVI_RS15295 and AVI_RS01025 and AVI_RS18675 and AVI_RS05520 and AVI_RS25800) or (AVI_RS25795 and AVI_RS25770 and AVI_RS25575 and AVI_RS20110 and AVI_RS20055 and AVI_RS26440 and AVI_RS10620 and AVI_RS18880 and AVI_RS27820 and AVI_RS18640 and AVI_RS27770 and AVI_RS20340 and AVI_RS17870 and AVI_RS15330 and AVI_RS15530 and AVI_RS19580) or (AVI_RS27755 and AVI_RS19010 and AVI_RS23985 and AVI_RS27800 and AVI_RS10625 and AVI_RS15345 and AVI_RS27035 and AVI_RS17760) or (AVI_RS25010 and AVI_RS05530 and AVI_RS25590 and AVI_RS18665 and AVI_RS25745 and AVI_RS20070 and AVI_RS26800 and AVI_RS25810 and AVI_RS19565 and AVI_RS18625 and AVI_RS20355 and AVI_RS26535) | -
rxn05543_c0: oligopeptide-transporting ATPase | H2O [cytosol] + ATP [cytosol] + Ala-His [extracellular space] => ADP [cytosol] + Phosphate [cytosol] + H+ [cytosol] + Ala-His [cytosol] | several | 3.6.3.23, 3.A.1.5.- | (AVI_RS25775 and AVI_RS19585 and AVI_RS10615 and AVI_RS18650 and AVI_RS25080 and AVI_RS20050 and AVI_RS27775 and AVI_RS26465 and AVI_RS27825 and AVI_RS18645 and AVI_RS23970 and AVI_RS25790 and AVI_RS18885 and AVI_RS26445) or (AVI_RS15295 and AVI_RS01025 and AVI_RS18675 and AVI_RS05520 and AVI_RS25800) or (AVI_RS25795 and AVI_RS25770 and AVI_RS25575 and AVI_RS20110 and AVI_RS20055 and AVI_RS26440 and AVI_RS15330 and AVI_RS17870 and AVI_RS18880 and AVI_RS27820 and AVI_RS18640 and AVI_RS27770 and AVI_RS10620 and AVI_RS20340 and AVI_RS15530 and AVI_RS19580) or (AVI_RS27755 and AVI_RS19010 and AVI_RS23985 and AVI_RS27800 and AVI_RS10625 and AVI_RS15345 and AVI_RS27035 and AVI_RS17760) or (AVI_RS05530 and AVI_RS25010 and AVI_RS25590 and AVI_RS18665 and AVI_RS25745 and AVI_RS20070 and AVI_RS26800 and AVI_RS19565 and AVI_RS25810 and AVI_RS18625 and AVI_RS20355 and AVI_RS26535) | -
rxn05605_c0: Maltose permease MAL31 | H+ [extracellular space] + L-Malate [extracellular space] <=> H+ [cytosol] + L-Malate [cytosol] | several | 2.A.56.-.- | AVI_RS22630 | -
rxn05467_c0: CO2 transporter via diffusion | CO2 [extracellular space] <=> CO2 [cytosol] | several | - | - | -
rxn10481_c0: Copper transport via ABC system | H2O [cytosol] + ATP [cytosol] + Cu2+ [extracellular space] => ADP [cytosol] + Phosphate [cytosol] + Cu2+ [cytosol] + H+ [cytosol] | several | - | AVI_RS19755 and AVI_RS28740 and AVI_RS09355 and AVI_RS28725 | -
rxn05528_c0: Copper-transporting ATPase | H2O [cytosol] + ATP [cytosol] + Cu2+ [cytosol] => ADP [cytosol] + Phosphate [cytosol] + Cu2+ [extracellular space] + H+ [cytosol] | several | 3.6.3.-, 3.6.3.4, 3.A.3.-.- | AVI_RS19755 and AVI_RS28740 and AVI_RS09355 and AVI_RS28725 | -
rxn10571_c0: Mg2+-importing ATPase | H2O [cytosol] + ATP [cytosol] + Mg [extracellular space] => ADP [cytosol] + Phosphate [cytosol] + H+ [cytosol] + Mg [cytosol] | several | 3.6.3.2, 7.2.2.m | - | -
rxn05616_c0: magnesium transport in/out via permease (no H+) | Mg [cytosol] <=> Mg [extracellular space] | several | 1.A.35.-.- | AVI_RS03935 and AVI_RS03700 | -
rxn10945_c0: EX_pro_L_e | L-Proline [cytosol] <=> L-Proline [extracellular space] | several | - | AVI_RS00795 and AVI_RS08290 and AVI_RS20575 | -
rxn05638_c0: L-proline transport in via proton symport | H+ [extracellular space] + L-Proline [extracellular space] <=> H+ [cytosol] + L-Proline [cytosol] | several | - | AVI_RS00795 and AVI_RS08290 and AVI_RS20575 | -

Genes: AVI_RS02075, AVI_RS22630, AVI_RS26625, AVI_RS26635, AVI_RS26640, AVI_RS26650, AVI_RS19755, AVI_RS28740, AVI_RS09355, AVI_RS28725, AVI_RS25775, AVI_RS19585, AVI_RS10615, AVI_RS18650, AVI_RS25080, AVI_RS18885, AVI_RS20050, AVI_RS27775, AVI_RS25790, AVI_RS27825, AVI_RS23970, AVI_RS18645, AVI_RS26465, AVI_RS26445, AVI_RS15295, AVI_RS01025, AVI_RS18675, AVI_RS05520, AVI_RS25800, AVI_RS25795, AVI_RS25770, AVI_RS25575, AVI_RS20110, AVI_RS26440, AVI_RS15330, AVI_RS17870, AVI_RS18880, AVI_RS27820, AVI_RS18640, AVI_RS19580, AVI_RS20340, AVI_RS10620, AVI_RS27770, AVI_RS15530, AVI_RS20055, AVI_RS27755, AVI_RS19010, AVI_RS23985, AVI_RS27800, AVI_RS10625, AVI_RS15345, AVI_RS27035, AVI_RS17760, AVI_RS05530, AVI_RS25010, AVI_RS25590, AVI_RS20355, AVI_RS18665, AVI_RS25745, AVI_RS20070, AVI_RS26800, AVI_RS19565, AVI_RS25810, AVI_RS18625, AVI_RS26535, AVI_RS20680, AVI_RS18780, AVI_RS16745, AVI_RS19375, AVI_RS26600, AVI_RS19385, AVI_RS19370, AVI_RS26490, AVI_RS26605, AVI_RS26495, AVI_RS19380, AVI_RS26500, AVI_RS22595, AVI_RS22585, AVI_RS22580, AVI_RS22590, AVI_RS14235, AVI_RS14240, AVI_RS16350, AVI_RS12640, AVI_RS12635, AVI_RS14195, AVI_RS14200, AVI_RS14205, AVI_RS28190, AVI_RS04840, AVI_RS27615, AVI_RS27195, AVI_RS19165, AVI_RS20140, AVI_RS18095, AVI_RS27190, AVI_RS18835, AVI_RS17565, AVI_RS18070, AVI_RS17570, AVI_RS17955, AVI_RS14005, AVI_RS03860, AVI_RS00795, AVI_RS08290, AVI_RS20575, AVI_RS14385, AVI_RS03935, AVI_RS03700, AVI_RS08440, AVI_RS04525, AVI_RS08835, AVI_RS26595, AVI_RS23900, AVI_RS17675, AVI_RS21105, AVI_RS04145, AVI_RS14880, AVI_RS04170, AVI_RS04150, AVI_RS12290, AVI_RS04010